Cysteine Metabolism in Saccharomyces cerevisiae S288C
Subsystem of Results_151006_Anaerobic_0.25_iMM904_NADcorrected_1127_FTHFLm_Rintala_Anaerobic (tlawrence3/Tasmanian-Devil), a genome-scale metabolic model of Saccharomyces cerevisiae S288C. It holds 5 reactions and 8 genes.
The model file names no subsystems; reactions are grouped by the subsystem or pathway that their identifiers have in BiGG, VMH, KEGG or MetaCyc, so a group may be only a fragment of its pathway.

1. Sulfate adenylyltransferase  ADP, EC 2.7.7.5
   ADP + H + Sulfate <-> Adenosine 5 phosphosulfate + Phosphate  (cytosol)
   Genes: APA1

2. Adenylyl-sulfate kinase, EC 2.7.1.25
   Adenosine 5 phosphosulfate + ATP -> ADP + H + 3 Phosphoadenylyl sulfate  (cytosol)
   Genes: MET14

3. Phosphoadenylyl-sulfate reductase (thioredoxin), EC 1.8.4.8
   3 Phosphoadenylyl sulfate + Reduced_thioredoxin -> 2 H + Adenosine 3 5 bisphosphate + Sulfite + Oxidized_thioredoxin  (cytosol)
   Genes: (MET16 and TRX1) or (MET16 and TRX2)

4. 3',5'-bisphosphate nucleotidase, EC 3.1.3.7, 3.1.3.97
   H2O + Adenosine 3 5 bisphosphate -> AMP + Phosphate  (cytosol)
   Genes: MET22

5. Sulfite reductase (NADPH2), EC 1.8.1.2
   3 H2O + Hydrogen_sulfide + 3 NADP+ <-> 5 H + 3 Nicotinamide adenine dinucleotide phosphate reduced + Sulfite  (cytosol)
   Genes: MET10 or MET5